# Cardiolipin Biosynthesis CL(14:0/15:1(11Z)/16:1(11Z)/25:1(11Z)) (PW008834)

Organism: Saccharomyces cerevisiae S288C
Source: YMDB

## Reactions of these enzymes among the pathway's metabolites
1. PA(14:0/15:1(11Z)) + Hydrogen Ion + Cytidine triphosphate => Pyrophosphate + CDP-DG(14:0/15:1(11Z)); enzyme: Phosphatidate cytidylyltransferase (CDS1), Phosphatidate cytidylyltransferase, mitochondrial (TAM41)
2. CDP-DG(14:0/15:1(11Z)) + Glycerol 3-phosphate => PGP(16:0/16:0) + Hydrogen Ion + Cytidine monophosphate; enzyme: CDP-diacylglycerol--glycerol-3-phosphate 3-phosphatidyltransferase (PGS1)
3. PGP(16:0/16:0) + water => phosphate + PG(16:0/16:0); enzyme: Phosphatidylglycerophosphatase GEP4, mitochondrial (GEP4)
4. PG(16:0/16:0) + CDP-DG(16:1(11Z)/25:1(11Z)) => Cytidine monophosphate + Hydrogen Ion + CL(14:0/15:1(11Z)/16:1(11Z)/25:1(11Z)); enzyme: Cardiolipin synthase (CRD1)
5. CL(14:0/15:1(11Z)/16:1(11Z)/25:1(11Z)) => 1-MLCL(0:0/16:0/16:0/16:0); enzyme: Cld1p (N1P9W4)
6. 2-MLCL(16:0/16:0/16:0/0:0) => CL(14:0/15:1(11Z)/16:1(11Z)/25:1(11Z)); enzyme: Taz1p (N1NWI7)

## Proteins
Probable 1-acyl-sn-glycerol-3-phosphate acyltransferase (SLC1, YDL052C, P33333); Glycerol-3-phosphate O-acyltransferase 1 (GPT1, YBL011W, P32784); Glycerol-3-phosphate O-acyltransferase 2 (GPT2, YKR067W, P36148); Lysophospholipid acyltransferase (ALE1, YOR175C, Q08548); CDP-diacylglycerol--glycerol-3-phosphate 3-phosphatidyltransferase (PGS1, YCL004W, P25578); Phosphatidate cytidylyltransferase (CDS1, YBR029C, P38221); Cardiolipin synthase (CRD1, YDL142C, Q07560); Lipase 5 (TGL5, YOR081C, Q12043); Lipase 4 (TGL4, YKR089C, P36165); Phosphatidylglycerophosphatase GEP4, mitochondrial (GEP4, YHR100C, P38812); Taz1p (N1NWI7); Cld1p (N1P9W4); Mitochondrial distribution and morphology protein 35 (MDM35, YKL053C-A, O60200); Mitochondrial distribution and morphology protein 10 (MDM10, YAL010C, P18409); Maintenance of mitochondrial morphology protein 1 (MMM1, YLL006W, P41800); Mitochondrial distribution and morphology protein 34 (MDM34, YGL219C, P53083); Phosphatidate cytidylyltransferase, mitochondrial (TAM41, YGR046W, P53230); Protein UPS1, mitochondrial (UPS1, YLR193C, Q05776); Lysophosphatidic acid:oleoyl-CoA acyltransferase 1 (LOA1, YPR139C, Q06508); Mitochondrial distribution and morphology protein 12 (MDM12, YOL009C, Q92328)

## Metabolites
Coenzyme A; Glycerol 3-phosphate; Pyrophosphate; LPA(16:0/0:0); Cytidine triphosphate; Palmityl-CoA; Dihydroxyacetone phosphate; Cytidine monophosphate; NADPH; NADP; hexadec-2-enoyl-CoA; palmitoyl-CoA; hydron; water; phosphate; PA(16:0/16:1(9Z)); CL(14:0/15:1(11Z)/16:1(11Z)/25:1(11Z)); 1-MLCL(0:0/16:0/16:0/16:0); 2-MLCL(16:0/16:0/16:0/0:0); CDP-DG(14:0/15:1(11Z)); CDP-DG(16:1(11Z)/25:1(11Z)); PA(14:0/15:1(11Z)); PGP(16:0/16:0); PG(16:0/16:0); Glycerone phosphate